One subsystem of AGORA2 Staphylococcus aureus M0200, a genome-scale metabolic model of Staphylococcus aureus M0200, version 2.01: 8 reactions and 8 genes.

- L-Aspartate 4-semialdehyde + Pyruvate <=> 4-hydroxy-tetrahydrodipicolinate + H2O + H+ in the cytosol. 4-hydroxy-tetrahydrodipicolinate synthase, encoded by 1158514.3.917.peg.
- 4-hydroxy-tetrahydrodipicolinate + H+ + NADH <=> H2O + NAD+ + 2,3,4,5-Tetrahydrodipicolinate in the cytosol. 4-hydroxy-tetrahydrodipicolinate reductase, encoded by 1158514.3.918.peg.
- L-glutamate + H2O + H+ + 2,3,4,5-Tetrahydrodipicolinate => LL-2,6-Diaminoheptanedioate + 2-Oxoglutarate in the cytosol. L,L-diaminopimelate aminotransferase (irreversible), encoded by 1158514.3.919.peg.
- LL-2,6-Diaminoheptanedioate <=> meso-2,6-Diaminoheptanedioate in the cytosol. diaminopimelate epimerase (EC 5.1.1.7), encoded by UGC_RS14345.
- meso-2,6-Diaminoheptanedioate + H+ => CO2 + L-lysine in the cytosol. diaminopimelate decarboxylase (EC 4.1.1.20), encoded by 1158514.3.1252_21.peg.
- H+ + L-lysine => 1,5-Diaminopentane + CO2 in the cytosol. lysine decarboxylase (EC 4.1.1.18), encoded by UGC_RS09805.
- 2-Oxoglutarate + N6-Acetyl-LL-2,6-diaminoheptanedioate <=> N Acetyl L 2 amino 6 oxopimelate + L-glutamate in the cytosol. Acetyl-L,L-diaminopimelate aminotransferase (EC 2.6.1.-), encoded by 1158514.3.920.peg.
- H2O + N6-Acetyl-LL-2,6-diaminoheptanedioate => LL-2,6-Diaminoheptanedioate + Acetate in the cytosol. N-acetyl-L,L-diaminopimelate deacetylase irreversible, encoded by 1158514.3.921_18.peg.

Subsystem: Lysine metabolism